Bifidobacterium_longum_subsp__infantis_ATCC_15697_=_JCM_1222_SEED_model (SysBioChalmers/nomenclature-toolbox): Phenylalanine, tyrosine and tryptophan biosynthesis
Organism: Bifidobacterium longum
17 reactions and 15 genes.
The model file names no subsystems; reactions are grouped by the subsystem or pathway that their identifiers have in BiGG, VMH, KEGG or MetaCyc, so a group may be only a fragment of its pathway.

1. Phosphoenolpyruvate:D-erythrose-4-phosphate, EC 2.5.1.54
   D-Erythrose4-phosphate + H2O + Phosphoenolpyruvate -> DAHP + H+ + Phosphate  (cytosol)
   Genes: (kb|g.26583.CDS.83 or kb|g.26583.CDS.940) and

2. 2-Dehydro-3-deoxy-D-arabino-heptonate 7-phosphate phosphate-lyase, EC 4.6.1.3
   DAHP -> H+ + 5-Dehydroquinate + Phosphate  (cytosol)
   Genes: kb|g.26583.CDS.1044

3. 3-Dehydroquinate hydro-lyase, EC 4.2.1.10
   5-Dehydroquinate -> H2O + 3-Dehydroshikimate  (cytosol)
   Genes: kb|g.26583.CDS.1966

4. Shikimate:NADP+ 5-oxidoreductase, EC 1.1.1.25
   NADP + Shikimate <-> H+ + 3-Dehydroshikimate + NADPH  (cytosol)
   Genes: kb|g.26583.CDS.1391

5. L-arogenate:NAD+ oxidoreductase, EC 1.3.1.79
   Pretyrosine + NAD -> CO2 + NADH + L-Tyrosine  (cytosol)
   Genes: kb|g.26583.CDS.977

6. 1-(2-Carboxyphenylamino)-1-deoxy-D-ribulose-5-phosphate, EC 4.1.1.48
   H+ + 1-(2-carboxyphenylamino)-1-deoxyribulose 5-phosphate -> Indoleglycerol phosphate + H2O + CO2  (cytosol)
   Genes: kb|g.26583.CDS.1204

7. (1S,2R)-1-C-(indol-3-yl)glycerol 3-phosphate, EC 4.2.1.20
   Indoleglycerol phosphate <-> Glyceraldehyde3-phosphate + indol  (cytosol)
   Genes: kb|g.26583.CDS.1489 and kb|g.26583.CDS.1204

8. L-Serine hydro-lyase (adding indoleglycerol-phosphate), EC 4.2.1.20
   indol + L-Serine -> L-Tryptophan + H2O  (cytosol)
   Genes: kb|g.26583.CDS.1489 and kb|g.26583.CDS.1204

9. L-Aspartate:2-oxoglutarate aminotransferase, EC 2.6.1.78
   Pretyrosine + Oxaloacetate <-> Prephenate + L-Aspartate  (cytosol)
   Genes: kb|g.26583.CDS.1522

10. Prephenate hydro-lyase (decarboxylating), EC 4.2.1.91
   Prephenate + H+ -> H2O + CO2 + Phenylpyruvate  (cytosol)
   Genes: kb|g.26583.CDS.78

11. L-arogenate:NAD+ oxidoreductase, EC 1.3.1.79
   NADP + Pretyrosine -> CO2 + L-Tyrosine + NADPH  (cytosol)
   Genes: kb|g.26583.CDS.977

12. ATP:shikimate 3-phosphotransferase, EC 2.7.1.71
   ATP + Shikimate <-> 3-phosphoshikimate + ADP  (cytosol)
   Genes: kb|g.26583.CDS.1044

13. Phosphoenolpyruvate:3-phosphoshikimate, EC 2.5.1.19
   3-phosphoshikimate + Phosphoenolpyruvate <-> 5-O--1-Carboxyvinyl-3-phosphoshikimate + H+ + Phosphate  (cytosol)
   Genes: kb|g.26583.CDS.1929

14. 5-O-(1-Carboxyvinyl)-3-phosphoshikimate phosphate-lyase, EC 4.2.3.5
   5-O--1-Carboxyvinyl-3-phosphoshikimate -> H+ + Phosphate + Chorismate  (cytosol)
   Genes: kb|g.26583.CDS.1183

15. Chorismate pyruvate-lyase (amino-accepting), EC 4.1.3.27
   NH3 + Chorismate -> H+ + Pyruvate + H2O + Anthranilate  (cytosol)
   Genes: kb|g.26583.CDS.255 and kb|g.26583.CDS.1671

16. N-(5-Phospho-D-ribosyl)anthranilate:pyrophosphate, EC 2.4.2.18
   Anthranilate + PRPP -> N-5-phosphoribosyl-anthranilate + PPi  (cytosol)
   Genes: kb|g.26583.CDS.980

17. Chorismate pyruvate-lyase (amino-accepting), EC 4.1.3.27
   L-Glutamine + Chorismate -> H+ + Pyruvate + L-Glutamate + Anthranilate  (cytosol)
   Genes: kb|g.26583.CDS.255 and kb|g.26583.CDS.1671